Pathway: Degradation of aromatic compounds - Neomonachus schauinslandi (Hawaiian monk seal)
KEGG pathway nsu01220
Organism: Neomonachus schauinslandi (Hawaiian monk seal) (Eukaryotes > Animals > Mammals > Carnivora)
Derived from the reference map by orthology, which does not show that the pathway is active here.
Class: Pathway map

Microorganisms are known to be capable of degrading diverse chemical substances including man-made chemicals in the environment that are mostly aromatic compounds. This diagram illustrates combination patterns of reaction modules for biodegradation of aromatic compounds, consisting of three main types of ring dihydroxylation modules, followed by meta- or ortho-cleavage modules, together with an optional preprocessing module for converting methyl group to carboxyl group on the aromatic ring.

Reactions:
epsilon-Caprolactone => 6-Hydroxyhexanoic acid. epsilon-Caprolactone + H2O <=> 6-Hydroxyhexanoic acid (R03751, EC 3.1.1.17). Catalysed by gluconolactonase: RGN (110571057).
6-Hydroxyhexanoic acid => Adipate semialdehyde. 6-Hydroxyhexanoic acid + NADP+ <=> Adipate semialdehyde + NADPH + H+ (R05231, EC 1.1.1.2). Catalysed by alcohol dehydrogenase (NADP+): AKR1A1 (110575007).
1-Hydroxymethylnaphthalene => 1-Naphthaldehyde. 1-Hydroxymethylnaphthalene + NAD+ <=> 1-Naphthaldehyde + NADH + H+ (R06917, EC 1.1.1.1). Catalysed by S-(hydroxymethyl)glutathione dehydrogenase / alcohol dehydrogenase: 110572115.
(2-Naphthyl)methanol => 2-Naphthaldehyde. (2-Naphthyl)methanol + NAD+ <=> 2-Naphthaldehyde + NADH + H+ (R06927, EC 1.1.1.1). Catalysed by S-(hydroxymethyl)glutathione dehydrogenase / alcohol dehydrogenase: 110572115.
